One carbon pool by folate in Dehalobacter sp. CF
Subsystem of Path2Models BMID000000142800, a genome-scale metabolic model of Dehalobacter sp. CF. It holds 22 reactions and 16 genes.
The model assigns no subsystems; reactions are grouped by the KEGG pathway of their KEGG reaction, so a group may be only a fragment of its pathway. Arrows are two-way because the pipeline did not curate directions.

reaction | equation | compartment | EC | gene rule | PMID
5,10-Methylenetetrahydrofolate:glycine hydroxymethyltransferase | (6R)-5,10-methylenetetrahydrofolate + H2O + glycine <=> L-serine + (6S)-5,6,7,8-tetrahydrofolate | intracellular | 2.1.2.1 | DCF50_p2888 | -
10-Formyltetrahydrofolate:5'-phosphoribosylglycinamide formyltransferase | H(+) + N(2)-formyl-N(1)-(5-phospho-D-ribosyl)glycinamide(2-) + (6S)-5,6,7,8-tetrahydrofolate <=> 10-formyltetrahydrofolate(2-) + N(1)-(5-phospho-D-ribosyl)glycinamide(1-) | intracellular | 2.1.2.2 | DCF50_p2196 or DCF50_p2195 or DCF50_p295 | -
10-Formyltetrahydrofolate:5'-phosphoribosyl-5-amino-4-imidazolecarboxamide formyltransferase | 10-formyltetrahydrofolate(2-) + 5-amino-1-(5-phospho-D-ribosyl)imidazole-4-carboxamide(2-) <=> 5-formamido-1-(5-phospho-D-ribosyl)imidazole-4-carboxamide(2-) + (6S)-5,6,7,8-tetrahydrofolate | intracellular | 2.1.2.3 | DCF50_p2195 or DCF50_p2196 or DCF50_p295 | -
5-Methyltetrahydrofolate:L-homocysteine S-methyltransferase | L-methionine zwitterion + (6S)-5,6,7,8-tetrahydrofolate <=> homocysteine zwitterion + 5-methyltetrahydrofolate(2-) | intracellular | 2.1.1.13, 2.1.1.14 | DCF50_p1224 or DCF50_p1288 or DCF50_p1723 or DCF50_p2029 or DCF50_p292 | -
5-methyltetrahydrofolate:NADP+ oxidoreductase | H(+) + (6R)-5,10-methylenetetrahydrofolate + NADPH <=> 5-methyltetrahydrofolate(2-) + NADP(+) | intracellular | 1.5.1.20, 1.7.99.5 | DCF50_p2193 or DCF50_p2323 or DCF50_p297 | -
5-methyltetrahydrofolate:NAD+ oxidoreductase | H(+) + NADH(2-) + (6R)-5,10-methylenetetrahydrofolate <=> 5-methyltetrahydrofolate(2-) + NAD(+) | intracellular | 1.5.1.20 | DCF50_p2193 or DCF50_p2323 or DCF50_p297 | -
5-methyltetrahydrofolate:ferredoxin oxidoreductase | 2 H(+) + 2 reduced ferredoxin + (6R)-5,10-methylenetetrahydrofolate <=> 2 oxidized ferredoxin + 5-methyltetrahydrofolate(2-) | intracellular | 1.5.7.1 | DCF50_p2193 or DCF50_p2323 or DCF50_p297 | -
5,6,7,8-tetrahydrofolate:NAD+ oxidoreductase | H(+) + NADH(2-) + dihydrofolate(2-) <=> (6S)-5,6,7,8-tetrahydrofolate + NAD(+) | intracellular | 1.5.1.3 | DCF50_p1922 | -
dihydrofolate:NAD+ oxidoreductase | H(+) + NADH(2-) + folate <=> dihydrofolate(2-) + NAD(+) | intracellular | 1.5.1.3 | DCF50_p1922 | -
5,6,7,8-tetrahydrofolate:NADP+ oxidoreductase | H(+) + dihydrofolate(2-) + NADPH <=> NADP(+) + (6S)-5,6,7,8-tetrahydrofolate | intracellular | 1.5.1.3 | DCF50_p1922 | -
dihydrofolate:NADP+ oxidoreductase | H(+) + NADPH + folate <=> dihydrofolate(2-) + NADP(+) | intracellular | 1.5.1.3 | DCF50_p1922 | -
5,10-methylenetetrahydrofolate:NADP+ oxidoreductase | (6R)-5,10-methylenetetrahydrofolate + NADP(+) <=> (6R)-5,10-methenyltetrahydrofolate + NADPH | intracellular | 1.5.1.5 | DCF50_p293 | -
R04326 | H2O + N(1)-(5-phospho-D-ribosyl)glycinamide(1-) + (6R)-5,10-methenyltetrahydrofolate <=> 2 H(+) + N(2)-formyl-N(1)-(5-phospho-D-ribosyl)glycinamide(2-) + (6S)-5,6,7,8-tetrahydrofolate | intracellular | 2.1.2.2 | DCF50_p2196 | -
10-Formyltetrahydrofolate:L-methionyl-tRNA N-formyltransferase | (6S)-5,6,7,8-tetrahydrofolate + N-formylmethionyl-tRNA(fMet) <=> 10-formyltetrahydrofolate(2-) + Met-tRNA(Met) | intracellular | 2.1.2.9 | DCF50_p2189 | -
5,10-Methenyltetrahydrofolate 5-hydrolase (decyclizing) | H2O + (6R)-5,10-methenyltetrahydrofolate <=> H(+) + 10-formyltetrahydrofolate(2-) | intracellular | 3.5.4.9, 6.3.4.3 | DCF50_p293 | -
Formate:tetrahydrofolate ligase (ADP-forming) | ATP + formate + (6S)-5,6,7,8-tetrahydrofolate <=> 10-formyltetrahydrofolate(2-) + ADP + phosphate | intracellular | 3.5.4.9, 6.3.4.3 | DCF50_p295 or DCF50_p2195 or DCF50_p2196 | -
5,6,7,8-tetrahydrofolate:NAD+ oxidoreductase | 2 H(+) + 2 NADH(2-) + folate <=> (6S)-5,6,7,8-tetrahydrofolate + 2 NAD(+) | intracellular | 1.5.1.3 | DCF50_p1922 | -
5,10-methylenetetrahydrofolate:NAD+ oxidoreductase | (6R)-5,10-methylenetetrahydrofolate + NAD(+) <=> NADH(2-) + (6R)-5,10-methenyltetrahydrofolate | intracellular | 1.5.1.15, 1.5.1.5 | DCF50_p293 | -
5-Formyltetrahydrofolate cyclo-ligase (ADP-forming) | H(+) + ATP + 5-Formyltetrahydrofolate <=> H(+) + (6R)-5,10-methenyltetrahydrofolate + ADP + phosphate | intracellular | 6.3.3.2 | DCF50_p1627 | -
5,6,7,8-tetrahydrofolate:NADP+ oxidoreductase | 2 H(+) + 2 NADPH + folate <=> 2 NADP(+) + (6S)-5,6,7,8-tetrahydrofolate | intracellular | 1.5.1.3 | DCF50_p1922 | -
5,10-Methylenetetrahydrofolate:D-alanine 2-hydroxymethyltransferase | D-alanine zwitterion + (6R)-5,10-methylenetetrahydrofolate + H2O <=> 2-methylserine zwitterion + (6S)-5,6,7,8-tetrahydrofolate | intracellular | 2.1.2.7 | DCF50_p2888 | -
S-aminomethyldihydrolipoylprotein:(6S)-tetrahydrofolate aminomethyltransferase (ammonia-forming) | NH4(+) + dihydrolipoylprotein + (6R)-5,10-methylenetetrahydrofolate <=> (6S)-5,6,7,8-tetrahydrofolate + S(8)-aminomethyldihydrolipoylprotein | intracellular | 2.1.2.10 | DCF50_p2888 | -

Genes: DCF50_p2196, DCF50_p2195, DCF50_p295, DCF50_p2888, DCF50_p1224, DCF50_p1288, DCF50_p1723, DCF50_p2029, DCF50_p292, DCF50_p1922, DCF50_p2193, DCF50_p2323, DCF50_p297, DCF50_p293, DCF50_p1627, DCF50_p2189